ModelinRefCondition_cmp (SystemsBioinformatics/cbmpy): Photosynthesis
Organism: an organism or community that the file does not name
11 reactions.
The model file names no subsystems; reactions are grouped by the subsystem or pathway that their identifiers have in BiGG, VMH, KEGG or MetaCyc, so a group may be only a fragment of its pathway.

1. Mehler reaction (MEHLER), EC 1.6.3.2
   H+ + 0.5 O2 + NADPH → H2O + NADP+  (cytosol)

2. photosystem I (ferrocytochrome) (PSI_2)
   2 Ferrocytochrome c6 [thylakoid lumen] + 2 Oxidized ferredoxin [cytosol] + 2 Photon [cytosol] → 2 Ferricytochrome c6 [thylakoid lumen] + 2 Reduced ferredoxin [cytosol]

3. ferredoxin---NADP+ reductase (FNOR), EC 1.18.1.2
   H+ + NADP+ + 2 Reduced ferredoxin ⇌ NADPH + 2 Oxidized ferredoxin  (cytosol)

4. photosystem I (plastocyanin) (PSI)
   2 Plastocyanin(Cu+) [thylakoid lumen] + 2 Oxidized ferredoxin [cytosol] + 2 Photon [cytosol] → 2 Plastocyanin(Cu2+) [thylakoid lumen] + 2 Reduced ferredoxin [cytosol]

5. Cyclic Electron Flow (FQR)
   2 H+ [cytosol] + Plastoquinone [thylakoid lumen] + 2 Reduced ferredoxin [cytosol] → Plastoquinol [thylakoid lumen] + 2 Oxidized ferredoxin [cytosol]

6. cytochrome oxidase bd (plastocianine-8_ 2 protons) (lumen) (CYTBDu)
   Plastoquinol + 0.5 O2 → Plastoquinone + H2O  (thylakoid lumen)

7. photosystem II (PSII)
   2 H+ [cytosol] + Plastoquinone [thylakoid lumen] + H2O [thylakoid lumen] + 2 Photon [cytosol] → 2 H+ [thylakoid lumen] + Plastoquinol [thylakoid lumen] + 0.5 O2 [thylakoid lumen]

8. cytochrome b6/f complex (CBFCu)
   2 H+ [cytosol] + Plastoquinol [thylakoid lumen] + 2 Plastocyanin(Cu2+) [thylakoid lumen] → 4 H+ [thylakoid lumen] + Plastoquinone [thylakoid lumen] + 2 Plastocyanin(Cu+) [thylakoid lumen]

9. cytochrome c oxidase, synechocystis (2 protons) (CYO1b2_syn)
   4 H+ [cytosol] + 2 Plastocyanin(Cu+) [thylakoid lumen] + 0.5 O2 [thylakoid lumen] → 2 H+ [thylakoid lumen] + 2 Plastocyanin(Cu2+) [thylakoid lumen] + H2O [thylakoid lumen]

10. cytochrome b6/f complex (CBFC2)
   2 H+ [cytosol] + 2 Ferricytochrome c6 [thylakoid lumen] + Plastoquinol [thylakoid lumen] → 4 H+ [thylakoid lumen] + 2 Ferrocytochrome c6 [thylakoid lumen] + Plastoquinone [thylakoid lumen]

11. cytochrome c oxidase, synechocystis (2 protons) (CYO1b_syn)
   4 H+ [cytosol] + 2 Ferrocytochrome c6 [thylakoid lumen] + 0.5 O2 [thylakoid lumen] → 2 H+ [thylakoid lumen] + 2 Ferricytochrome c6 [thylakoid lumen] + H2O [thylakoid lumen]